Biosynthesis of secondary metabolites - Variovorax sp. PAMC26660 (part 2 of 2)
KEGG pathway vaz01110
Organism: Variovorax sp. PAMC26660 (Prokaryotes > Bacteria > Betaproteobacteria > Variovorax)
Genes are placed on KEGG's reference pathway by orthology. The organism may not use every step.
Only part of this genome's gene assignments is listed here.

## Further reactions
* Acyl-carrier protein + Malonyl-CoA <=> Malonyl-[acyl-carrier protein]. Malonyl-CoA + Acyl-carrier protein <=> CoA + Malonyl-[acyl-carrier protein] (R01626, EC 2.3.1.39). Catalysed by [acyl-carrier-protein] S-malonyltransferase: fabD (H7F35_19970).
* Acetyl-CoA <=> Malonyl-CoA. ATP + Acetyl-CoA + HCO3- <=> ADP + Orthophosphate + Malonyl-CoA (R00742, EC 6.4.1.2). Catalysed by acetyl-CoA carboxylase, biotin carboxylase subunit: accC (H7F35_14285), accC (H7F35_16985), H7F35_30105; acetyl-CoA carboxylase carboxyl transferase subunit alpha: H7F35_01310, H7F35_33480; acetyl-CoA carboxylase carboxyl transferase subunit beta: H7F35_20095; acetyl-CoA carboxylase biotin carboxyl carrier protein: H7F35_14280, H7F35_14300, H7F35_16980, H7F35_30100; acetyl-CoA/propionyl-CoA/long-chain acyl-CoA carboxylase, biotin carboxylase, biotin carboxyl carrier protein: H7F35_10305.
* Acetaldehyde <=> Acetate. Acetaldehyde + NAD+ + H2O <=> Acetate + NADH + H+ (R00710, EC 1.2.1.3). Catalysed by aldehyde dehydrogenase (NAD+): H7F35_03075, H7F35_06985, H7F35_21830, H7F35_27510.
* Acetate <=> Acetyl-CoA. ATP + Acetate + CoA <=> AMP + Diphosphate + Acetyl-CoA (R00235, EC 6.2.1.1). Catalysed by acetyl-CoA synthetase: acs (H7F35_33115).
* Propanoyl-CoA + Acetyl-CoA <=> 2-Methylacetoacetyl-CoA. Propanoyl-CoA + Acetyl-CoA <=> CoA + 2-Methylacetoacetyl-CoA (R00927, EC 2.3.1.16). Catalysed by acetyl-CoA acyltransferase: H7F35_07585, H7F35_14795, H7F35_16340, H7F35_30320, H7F35_16135, H7F35_23725.
* cis-beta-D-Glucosyl-2-hydroxycinnamate <=> cis-2-Hydroxycinnamate. cis-beta-D-Glucosyl-2-hydroxycinnamate + H2O <=> cis-2-Hydroxycinnamate + D-Glucose (R04998, EC 3.2.1.21). Catalysed by beta-glucosidase: H7F35_33750.
* Acetaldehyde <=> Acetate. Acetaldehyde + NADP+ + H2O <=> Acetate + NADPH + H+ (R00711, EC 1.2.1.-). Catalysed by aldehyde dehydrogenase: H7F35_24860.
* Malonyl-CoA <=> Dodecanoyl-[acyl-carrier protein]. Malonyl-CoA + Acetyl-CoA <=> Dodecanoyl-[acyl-carrier protein] (R11671). Catalysed by 3-oxoacyl-[acyl-carrier protein] reductase: fabG (H7F35_19975); enoyl-[acyl-carrier protein] reductase I: fabI (H7F35_31425); [acyl-carrier-protein] S-malonyltransferase: fabD.
* 4-Hydroxybenzoyl-CoA <=> 4-Hydroxybenzoate. 4-Hydroxybenzoyl-CoA + H2O <=> 4-Hydroxybenzoate + CoA (R01301, EC 3.1.2.23). Catalysed by 4-hydroxybenzoyl-CoA thioesterase: H7F35_02895, H7F35_20665.
* L-Aspartate <=> Oxaloacetate. L-Aspartate + 2-Oxoglutarate <=> Oxaloacetate + L-Glutamate (R00355, EC 2.6.1.1). Catalysed by aspartate aminotransferase: H7F35_13720, H7F35_14270, H7F35_22435, H7F35_28605.
* Pyruvate <=> Phosphoenolpyruvate. ATP + Pyruvate + H2O <=> AMP + Phosphoenolpyruvate + Orthophosphate (R00199, EC 2.7.9.2). Catalysed by pyruvate, water dikinase: ppsA (H7F35_23425).
* Pyruvate <=> Phosphoenolpyruvate. ATP + Pyruvate <=> ADP + Phosphoenolpyruvate (R00200, EC 2.7.1.40). Catalysed by pyruvate kinase: pyk (H7F35_10540).
* Pyruvate <=> Acetyl-CoA. Pyruvate + CoA + NAD+ <=> Acetyl-CoA + CO2 + NADH + H+ (R00209, EC 1.2.1.104). Catalysed by pyruvate dehydrogenase E1 component: mdeB (H7F35_10770), aceE (H7F35_26660); dihydrolipoyl dehydrogenase: lpdA; pyruvate dehydrogenase E2 component (dihydrolipoyllysine-residue acetyltransferase): aceF (H7F35_26665).
* Pyruvate <=> Acetyl-CoA. 2 Reduced ferredoxin + Acetyl-CoA + CO2 + 2 H+ <=> 2 Oxidized ferredoxin + Pyruvate + CoA (R01196, EC 1.2.7.11). Catalysed by 2-oxoglutarate/2-oxoacid ferredoxin oxidoreductase subunit alpha: H7F35_06220; 2-oxoglutarate/2-oxoacid ferredoxin oxidoreductase subunit beta: H7F35_06215.
* Oxaloacetate <=> Phosphoenolpyruvate. GTP + Oxaloacetate <=> GDP + Phosphoenolpyruvate + CO2 (R00431, EC 4.1.1.32). Catalysed by phosphoenolpyruvate carboxykinase (GTP): H7F35_12880.
* Oxaloacetate <=> Phosphoenolpyruvate. ITP + Oxaloacetate <=> IDP + Phosphoenolpyruvate + CO2 (R00726, EC 4.1.1.32). Catalysed by phosphoenolpyruvate carboxykinase (GTP): H7F35_12880.
* Dopamine <=> 3,4-Dihydroxyphenylacetaldehyde. Dopamine + H2O + Oxygen <=> 3,4-Dihydroxyphenylacetaldehyde + Ammonia + Hydrogen peroxide (R04300, EC 1.4.3.4). Catalysed by monoamine oxidase: H7F35_33010.
* L-Tyrosine <=> 3-(4-Hydroxyphenyl)pyruvate. L-Tyrosine + 2-Oxoglutarate <=> 3-(4-Hydroxyphenyl)pyruvate + L-Glutamate (R00734, EC 2.6.1.1, 2.6.1.57, 2.6.1.9). Catalysed by aspartate aminotransferase: H7F35_13720, H7F35_14270, H7F35_22435, H7F35_28605; histidinol-phosphate aminotransferase: H7F35_12985, H7F35_14850, H7F35_18395, H7F35_20500, H7F35_32930; aromatic-amino-acid transaminase: H7F35_26550.
* Dimethylallyl diphosphate <=> tRNA containing 6-isopentenyladenosine. Dimethylallyl diphosphate + tRNA adenine <=> Diphosphate + tRNA containing 6-isopentenyladenosine (R01122, EC 2.5.1.75). Catalysed by tRNA dimethylallyltransferase: miaA (H7F35_34435).
* Dimethylallyl diphosphate <=> 1-Hydroxy-2-methyl-2-butenyl 4-diphosphate. Dimethylallyl diphosphate + 2 Oxidized ferredoxin + H2O <=> 1-Hydroxy-2-methyl-2-butenyl 4-diphosphate + 2 Reduced ferredoxin + 2 H+ (R08210, EC 1.17.7.4). Catalysed by 4-hydroxy-3-methylbut-2-en-1-yl diphosphate reductase: ispH.
* Menaquinone <=> Menaquinol. Menaquinone + H+ + NADH <=> Menaquinol + NAD+ (R02964, EC 1.6.5.2). Catalysed by NAD(P)H dehydrogenase (quinone): H7F35_08330, H7F35_10715, H7F35_26340; NAD(P)H dehydrogenase (quinone): H7F35_33685.
* Phylloquinol <=> Phylloquinone. Phylloquinone + NADH + H+ <=> Phylloquinol + NAD+ (R03816, EC 1.6.5.2). Catalysed by NAD(P)H dehydrogenase (quinone): H7F35_08330, H7F35_10715, H7F35_26340; NAD(P)H dehydrogenase (quinone): H7F35_33685.
* L-Valine <=> 3-Methyl-2-oxobutanoic acid. L-Valine + Pyruvate <=> 3-Methyl-2-oxobutanoic acid + L-Alanine (R01215, EC 2.6.1.66). Catalysed by alanine-synthesizing transaminase: H7F35_23500.
* 2-Oxoglutarate <=> Succinyl-CoA. 2 Reduced ferredoxin + Succinyl-CoA + CO2 + 2 H+ <=> 2 Oxidized ferredoxin + 2-Oxoglutarate + CoA (R01197, EC 1.2.7.11, 1.2.7.3). Catalysed by 2-oxoglutarate/2-oxoacid ferredoxin oxidoreductase subunit alpha: H7F35_06220; 2-oxoglutarate/2-oxoacid ferredoxin oxidoreductase subunit beta: H7F35_06215.
* 2-Oxoglutarate <=> Succinyl-CoA. 2-Oxoglutarate + CoA + NAD+ <=> Succinyl-CoA + CO2 + NADH + H+ (R08549, EC 1.2.1.105). Catalysed by 2-oxoglutarate dehydrogenase E1 component: H7F35_26715; dihydrolipoyl dehydrogenase: lpdA; 2-oxoglutarate dehydrogenase E2 component (dihydrolipoamide succinyltransferase): odhB (H7F35_26720).
* L-Glutamate <=> 2-Oxoglutarate. 2 L-Glutamate + NADP+ <=> L-Glutamine + 2-Oxoglutarate + NADPH + H+ (R00114, EC 1.4.1.13). Catalysed by glutamate synthase (NADPH) large chain: H7F35_18315; glutamate synthase (NADPH) small chain: H7F35_18320.
* L-Glutamate <=> L-Glutamyl 5-phosphate. ATP + L-Glutamate <=> ADP + L-Glutamyl 5-phosphate (R00239, EC 2.7.2.11). Catalysed by glutamate 5-kinase: H7F35_05055.
* L-Glutamate <=> N-Acetyl-L-glutamate. Acetyl-CoA + L-Glutamate <=> CoA + N-Acetyl-L-glutamate (R00259, EC 2.3.1.1). Catalysed by glutamate N-acetyltransferase / amino-acid N-acetyltransferase: argJ (H7F35_05145); amino-acid N-acetyltransferase: argA (H7F35_31730).
* N-Acetyl-L-glutamate <=> N-Acetyl-L-glutamate 5-phosphate. ATP + N-Acetyl-L-glutamate <=> ADP + N-Acetyl-L-glutamate 5-phosphate (R02649, EC 2.7.2.8). Catalysed by acetylglutamate kinase: argB (H7F35_16040).
* 3-Phospho-D-glycerate <=> 3-Phospho-D-glyceroyl phosphate. ATP + 3-Phospho-D-glycerate <=> ADP + 3-Phospho-D-glyceroyl phosphate (R01512, EC 2.7.2.3). Catalysed by phosphoglycerate kinase: H7F35_10545.
* 3-Phospho-D-glycerate <=> 3-Phosphonooxypyruvate. 3-Phospho-D-glycerate + NAD+ <=> 3-Phosphonooxypyruvate + NADH + H+ (R01513, EC 1.1.1.95). Catalysed by D-3-phosphoglycerate dehydrogenase / 2-oxoglutarate reductase: serA (H7F35_04940), H7F35_08115, H7F35_29850, H7F35_32410.
* L-Serine <=> Pyruvate. L-Serine <=> Pyruvate + Ammonia (R00220, EC 4.3.1.19). Catalysed by threonine dehydratase: H7F35_04315, H7F35_12890, H7F35_15755, ilvA (H7F35_17895).
* L-Serine <=> O-Phospho-L-serine. O-Phospho-L-serine + H2O <=> L-Serine + Orthophosphate (R00582, EC 3.1.3.3). Catalysed by phosphoserine phosphatase: serB (H7F35_10375), serB (H7F35_32810).
* O-Phospho-L-serine <=> 3-Phosphonooxypyruvate. O-Phospho-L-serine + 2-Oxoglutarate <=> 3-Phosphonooxypyruvate + L-Glutamate (R04173, EC 2.6.1.52). Catalysed by phosphoserine aminotransferase: serC (H7F35_21285).
* L-Homocysteine <=> L-Methionine. 5-Methyltetrahydrofolate + L-Homocysteine <=> Tetrahydrofolate + L-Methionine (R00946, EC 2.1.1.13). Catalysed by 5-methyltetrahydrofolate--homocysteine methyltransferase: H7F35_12990, metH (H7F35_13020).
* 2-(2'-Methylthio)ethylmalic acid <=> 3-(2'-Methylthio)ethylmalic acid (R08620, EC 4.2.1.170). Catalysed by 3-isopropylmalate/(R)-2-methylmalate dehydratase large subunit: leuC.
* 2-Oxo-5-methylthiopentanoic acid <=> Homomethionine. 2-Oxo-5-methylthiopentanoic acid + L-Amino acid <=> Homomethionine + 2-Oxo acid (R08622, EC 2.6.1.-). Catalysed by branched-chain amino acid aminotransferase: H7F35_13375.
* L-Homocysteine <=> L-Methionine. 5-Methyltetrahydropteroyltri-L-glutamate + L-Homocysteine <=> Tetrahydropteroyltri-L-glutamate + L-Methionine (R04405, EC 2.1.1.14). Catalysed by 5-methyltetrahydropteroyltriglutamate--homocysteine methyltransferase: metE (H7F35_25110).
* D-Glycerate <=> 2-Phospho-D-glycerate. D-Glycerate + ATP <=> 2-Phospho-D-glycerate + ADP (R08572, EC 2.7.1.165). Catalysed by glycerate 2-kinase: H7F35_02930.
* 2-Phospho-D-glycerate <=> Phosphoenolpyruvate. 2-Phospho-D-glycerate <=> Phosphoenolpyruvate + H2O (R00658, EC 4.2.1.11). Catalysed by enolase 1/2/3: eno (H7F35_23775).
* 2-Phospho-D-glycerate <=> 3-Phospho-D-glycerate (R01518, EC 5.4.2.11). Catalysed by 2,3-bisphosphoglycerate-dependent phosphoglycerate mutase: gpmA (H7F35_04770); 2,3-bisphosphoglycerate-dependent phosphoglycerate mutase: H7F35_06375, H7F35_17135.
* Ammonia <=> L-Glutamine. L-Glutamine + H2O <=> L-Glutamate + Ammonia (R00256, EC 3.5.1.2, 3.5.1.38, 6.3.5.5). Catalysed by glutaminase: H7F35_12725; carbamoyl-phosphate synthase large subunit: carB; carbamoyl-phosphate synthase small subunit: carA; glutamin-(asparagin-)ase: H7F35_08245.
* L-Proline <=> (S)-1-Pyrroline-5-carboxylate. L-Proline + NAD+ <=> (S)-1-Pyrroline-5-carboxylate + NADH + H+ (R01248, EC 1.5.1.2). Catalysed by pyrroline-5-carboxylate reductase: H7F35_10280.
* L-Proline <=> (S)-1-Pyrroline-5-carboxylate. L-Proline + NADP+ <=> (S)-1-Pyrroline-5-carboxylate + NADPH + H+ (R01251, EC 1.5.1.2). Catalysed by pyrroline-5-carboxylate reductase: H7F35_10280.
* L-Proline <=> (S)-1-Pyrroline-5-carboxylate. L-Proline + Quinone <=> (S)-1-Pyrroline-5-carboxylate + Hydroquinone (R01253, EC 1.5.5.2). Catalysed by RHH-type transcriptional regulator, proline utilization regulon repressor / proline dehydrogenase / delta 1-pyrroline-5-carboxylate dehydrogenase: putA (H7F35_17480).
* Links D-Glyceraldehyde and D-Glycerate. D-Glyceraldehyde + NAD+ + H2O <=> D-Glycerate + NADH + H+ (R01752, EC 1.2.1.3). Catalysed by aldehyde dehydrogenase (NAD+): H7F35_03075, H7F35_06985, H7F35_21830, H7F35_27510.
* Phosphatidylserine <=> Phosphatidylethanolamine. Phosphatidylserine <=> Phosphatidylethanolamine + CO2 (R02055, EC 4.1.1.65). Catalysed by phosphatidylserine decarboxylase: psd (H7F35_22610).
* Phosphatidylcholine <=> 1,2-Diacyl-sn-glycerol. Phosphatidylcholine + H2O <=> 1,2-Diacyl-sn-glycerol + Choline phosphate (R01312, EC 3.1.4.3). Catalysed by phospholipase C: H7F35_17825, H7F35_25190.
* Phosphatidylethanolamine <=> 1,2-Diacyl-sn-glycerol. Phosphatidylethanolamine + H2O <=> 1,2-Diacyl-sn-glycerol + Ethanolamine phosphate (R02052, EC 3.1.4.3). Catalysed by phospholipase C: H7F35_17825, H7F35_25190.
* ADP <=> ATP. ATP + NDP <=> ADP + Nucleoside triphosphate (R00331, EC 2.7.4.6). Catalysed by nucleoside-diphosphate kinase: ndk (H7F35_26780).
* L-Glutamate 5-semialdehyde <=> L-Glutamyl 5-phosphate. L-Glutamate 5-semialdehyde + Orthophosphate + NADP+ <=> L-Glutamyl 5-phosphate + NADPH + H+ (R03313, EC 1.2.1.41). Catalysed by glutamate-5-semialdehyde dehydrogenase: H7F35_14725.
* N-Acetyl-L-glutamate 5-semialdehyde <=> N-Acetyl-L-glutamate 5-phosphate. N-Acetyl-L-glutamate 5-semialdehyde + Orthophosphate + NADP+ <=> N-Acetyl-L-glutamate 5-phosphate + NADPH + H+ (R03443, EC 1.2.1.38). Catalysed by N-acetyl-gamma-glutamyl-phosphate reductase: argC (H7F35_11010), argC (H7F35_26090).
* S-Adenosylmethioninamine + Putrescine <=> Spermidine. S-Adenosylmethioninamine + Putrescine <=> 5'-Methylthioadenosine + Spermidine (R01920, EC 2.5.1.16). Catalysed by spermidine synthase: H7F35_11600.
* L-Ornithine <=> L-Proline. L-Ornithine <=> L-Proline + Ammonia (R00671, EC 4.3.1.12). Catalysed by ornithine cyclodeaminase: H7F35_07945.
* sn-Glycerol 3-phosphate <=> Glycerone phosphate. sn-Glycerol 3-phosphate + NAD+ <=> Glycerone phosphate + NADH + H+ (R00842, EC 1.1.1.94). Catalysed by glycerol-3-phosphate dehydrogenase (NAD(P)+): H7F35_04750.
* sn-Glycerol 3-phosphate <=> Glycerone phosphate. sn-Glycerol 3-phosphate + NADP+ <=> Glycerone phosphate + NADPH + H+ (R00844, EC 1.1.1.94). Catalysed by glycerol-3-phosphate dehydrogenase (NAD(P)+): H7F35_04750.
* sn-Glycerol 3-phosphate <=> 1-Acyl-sn-glycerol 3-phosphate. Acyl phosphate + sn-Glycerol 3-phosphate <=> 1-Acyl-sn-glycerol 3-phosphate + Orthophosphate (R12241, EC 2.3.1.275). Catalysed by acyl phosphate:glycerol-3-phosphate acyltransferase: plsY (H7F35_01950).
* D-Ribulose 5-phosphate <=> D-Xylulose 5-phosphate (R01529, EC 5.1.3.1). Catalysed by ribulose-phosphate 3-epimerase: rpe (H7F35_15075).
* 2-Polyprenyl-6-methoxy-1,4-benzoquinone <=> 2-Polyprenyl-3-methyl-6-methoxy-1,4-benzoquinone. 2-Polyprenyl-6-methoxy-1,4-benzoquinone + S-Adenosyl-L-methionine <=> 2-Polyprenyl-3-methyl-6-methoxy-1,4-benzoquinone + S-Adenosyl-L-homocysteine (R08774). Catalysed by demethylmenaquinone methyltransferase / 2-methoxy-6-polyprenyl-1,4-benzoquinol methylase: ubiE, H7F35_32040.
* 2-Polyprenyl-3-methyl-6-methoxy-1,4-benzoquinone <=> 2-Polyprenyl-3-methyl-5-hydroxy-6-methoxy-1,4-benzoquinone. 2-Polyprenyl-3-methyl-6-methoxy-1,4-benzoquinone + Reduced acceptor + Oxygen <=> 2-Polyprenyl-3-methyl-5-hydroxy-6-methoxy-1,4-benzoquinone + Acceptor + H2O (R08775, EC 1.14.13.-). Catalysed by 3-demethoxyubiquinol 3-hydroxylase: coq7.
* D-Fructose 6-phosphate <=> D-Fructose 1,6-bisphosphate. ATP + D-Fructose 6-phosphate <=> ADP + D-Fructose 1,6-bisphosphate (R00756, EC 2.7.1.11). Catalysed by ATP-dependent phosphofructokinase / diphosphate-dependent phosphofructokinase: H7F35_14780.
* D-Fructose 1,6-bisphosphate <=> Glycerone phosphate + D-Glyceraldehyde 3-phosphate (R01068, EC 4.1.2.13). Catalysed by fructose-bisphosphate aldolase, class I: H7F35_30895; fructose-bisphosphate aldolase, class II: H7F35_10520.
* D-Glyceraldehyde 3-phosphate <=> Glycerone phosphate (R01015, EC 5.3.1.1). Catalysed by triosephosphate isomerase (TIM): H7F35_00085.
* D-Glyceraldehyde 3-phosphate <=> 3-Phospho-D-glyceroyl phosphate. D-Glyceraldehyde 3-phosphate + Orthophosphate + NAD+ <=> 3-Phospho-D-glyceroyl phosphate + NADH + H+ (R01061, EC 1.2.1.12). Catalysed by glyceraldehyde 3-phosphate dehydrogenase (phosphorylating): gap (H7F35_11390).
* D-Glyceraldehyde 3-phosphate + D-Fructose 6-phosphate <=> D-Erythrose 4-phosphate + D-Xylulose 5-phosphate. D-Fructose 6-phosphate + D-Glyceraldehyde 3-phosphate <=> D-Erythrose 4-phosphate + D-Xylulose 5-phosphate (R01067, EC 2.2.1.1). Catalysed by transketolase: H7F35_11395.
* D-Glyceraldehyde 3-phosphate + Sedoheptulose 7-phosphate <=> D-Xylulose 5-phosphate + D-Ribose 5-phosphate. Sedoheptulose 7-phosphate + D-Glyceraldehyde 3-phosphate <=> D-Ribose 5-phosphate + D-Xylulose 5-phosphate (R01641, EC 2.2.1.1). Catalysed by transketolase: H7F35_11395.
* D-Ribose 5-phosphate <=> 5-Phospho-alpha-D-ribose 1-diphosphate. ATP + D-Ribose 5-phosphate <=> AMP + 5-Phospho-alpha-D-ribose 1-diphosphate (R01049, EC 2.7.6.1). Catalysed by ribose-phosphate pyrophosphokinase: H7F35_06300.
* D-Ribose 5-phosphate <=> D-Ribulose 5-phosphate (R01056, EC 5.3.1.6). Catalysed by ribose 5-phosphate isomerase A: rpiA (H7F35_26630).
* D-Glyceraldehyde 3-phosphate + Sedoheptulose 7-phosphate <=> D-Erythrose 4-phosphate + D-Fructose 6-phosphate. Sedoheptulose 7-phosphate + D-Glyceraldehyde 3-phosphate <=> D-Erythrose 4-phosphate + D-Fructose 6-phosphate (R08575, EC 2.2.1.2). Catalysed by transaldolase: tal (H7F35_18005), H7F35_18060.
* D-Fructose 6-phosphate <=> D-Fructose 1,6-bisphosphate. D-Fructose 1,6-bisphosphate + H2O <=> D-Fructose 6-phosphate + Orthophosphate (R00762, EC 3.1.3.11). Catalysed by fructose-1,6-bisphosphatase I: H7F35_02045.
* D-Fructose 6-phosphate <=> D-Fructose 1,6-bisphosphate. Diphosphate + D-Fructose 6-phosphate <=> Orthophosphate + D-Fructose 1,6-bisphosphate (R00764, EC 2.7.1.90). Catalysed by ATP-dependent phosphofructokinase / diphosphate-dependent phosphofructokinase: H7F35_14780.
* L-2-Aminoadipate <=> 2-Oxoadipate. L-2-Aminoadipate + 2-Oxoglutarate <=> 2-Oxoadipate + L-Glutamate (R01939, EC 2.6.1.39). Catalysed by 2-aminoadipate transaminase: H7F35_15790, H7F35_17450, H7F35_32830.
* 2-Oxoadipate <=> Glutaryl-CoA. 2-Oxoadipate + CoA + NAD+ <=> Glutaryl-CoA + CO2 + NADH + H+ (R01933, EC 1.2.1.-). Catalysed by dihydrolipoyl dehydrogenase: lpdA; 2-oxoglutarate dehydrogenase E2 component (dihydrolipoamide succinyltransferase): odhB.
* Glutaryl-CoA <=> Crotonoyl-CoA. Glutaryl-CoA + Electron-transferring flavoprotein <=> Crotonoyl-CoA + Reduced electron-transferring flavoprotein + CO2 (R02488, EC 1.3.8.6). Catalysed by glutaryl-CoA dehydrogenase: H7F35_12565.
* Indole <=> L-Tryptophan. L-Serine + Indole <=> L-Tryptophan + H2O (R00674, EC 4.2.1.20). Catalysed by tryptophan synthase alpha chain: H7F35_20100; tryptophan synthase beta chain: trpB.
* S-Adenosyl-L-methionine <=> S-Adenosylmethioninamine. S-Adenosyl-L-methionine + H+ <=> S-Adenosylmethioninamine + CO2 (R00178, EC 4.1.1.50). Catalysed by S-adenosylmethionine decarboxylase: H7F35_11400.
* L-Arginine <=> Urea + L-Ornithine. L-Arginine + H2O <=> L-Ornithine + Urea (R00551, EC 3.5.3.1). Catalysed by arginase: rocF (H7F35_08645).
* Urea-1-carboxylate <=> CO2. Urea-1-carboxylate + H2O <=> 2 CO2 + 2 Ammonia (R00005, EC 3.5.1.54). Catalysed by allophanate hydrolase: atzF (H7F35_13425).
* L-Arginine <=> Agmatine. L-Arginine <=> Agmatine + CO2 (R00566, EC 4.1.1.19). Catalysed by arginine decarboxylase: H7F35_31435.
* Agmatine <=> N-Carbamoylputrescine. Agmatine + H2O <=> N-Carbamoylputrescine + Ammonia (R01416, EC 3.5.3.12). Catalysed by agmatine deiminase: H7F35_30235.
* Propanoyl-CoA <=> (S)-Methylmalonyl-CoA. ATP + Propanoyl-CoA + HCO3- <=> ADP + Orthophosphate + (S)-Methylmalonyl-CoA (R01859, EC 6.4.1.3). Catalysed by propionyl-CoA carboxylase alpha subunit: accC (H7F35_26510); propionyl-CoA carboxylase beta subunit: H7F35_26505; acetyl-CoA/propionyl-CoA/long-chain acyl-CoA carboxylase, biotin carboxylase, biotin carboxyl carrier protein: H7F35_10305.
* Prephenate <=> 3-(4-Hydroxyphenyl)pyruvate. Prephenate + NAD+ <=> 3-(4-Hydroxyphenyl)pyruvate + CO2 + NADH + H+ (R01728, EC 1.3.1.12). Catalysed by prephenate dehydrogenase: H7F35_21275.
* Isocitrate <=> Oxalosuccinate. Isocitrate + NADP+ <=> Oxalosuccinate + NADPH + H+ (R01899, EC 1.1.1.42). Catalysed by isocitrate dehydrogenase: H7F35_19530, icd (H7F35_32335).
* Oxalosuccinate <=> 2-Oxoglutarate. Oxalosuccinate <=> 2-Oxoglutarate + CO2 (R00268, EC 1.1.1.42). Catalysed by isocitrate dehydrogenase: H7F35_19530, icd.
* (S)-Malate <=> Fumarate. (S)-Malate <=> Fumarate + H2O (R01082, EC 4.2.1.2). Catalysed by fumarate hydratase, class I: H7F35_33155; fumarate hydratase subunit alpha: H7F35_17400; fumarate hydratase subunit beta: H7F35_17405; fumarate hydratase, class II: fumC (H7F35_33135).
* D-Glucose 1-phosphate <=> alpha-D-Glucose 6-phosphate (R00959, EC 5.4.2.2). Catalysed by phosphoglucomutase: H7F35_30455.
* alpha-D-Glucose 6-phosphate <=> beta-D-Glucose 6-phosphate (R02739, EC 5.1.3.15, 5.3.1.9). Catalysed by glucose-6-phosphate 1-epimerase: H7F35_18430; glucose-6-phosphate isomerase: pgi (H7F35_18010).
* beta-D-Glucose 6-phosphate <=> D-Glucono-1,5-lactone 6-phosphate. beta-D-Glucose 6-phosphate + NADP+ <=> D-Glucono-1,5-lactone 6-phosphate + NADPH + H+ (R02736, EC 1.1.1.363, 1.1.1.49). Catalysed by glucose-6-phosphate 1-dehydrogenase: zwf (H7F35_17970).
* D-Glucono-1,5-lactone 6-phosphate <=> 6-Phospho-D-gluconate. D-Glucono-1,5-lactone 6-phosphate + H2O <=> 6-Phospho-D-gluconate (R02035, EC 3.1.1.31). Catalysed by 6-phosphogluconolactonase: H7F35_18625, H7F35_18665, H7F35_22620.
* 6-Phospho-D-gluconate <=> D-Ribulose 5-phosphate. 6-Phospho-D-gluconate + NADP+ <=> D-Ribulose 5-phosphate + CO2 + NADPH + H+ (R01528, EC 1.1.1.44). Catalysed by 6-phosphogluconate dehydrogenase: gnd (H7F35_22475).
* 6-Phospho-D-gluconate <=> D-Ribulose 5-phosphate. 6-Phospho-D-gluconate + NAD+ <=> D-Ribulose 5-phosphate + CO2 + NADH + H+ (R10221, EC 1.1.1.343). Catalysed by 6-phosphogluconate dehydrogenase: gnd.
* beta-D-Glucose 6-phosphate <=> D-Glucono-1,5-lactone 6-phosphate. beta-D-Glucose 6-phosphate + NAD+ <=> D-Glucono-1,5-lactone 6-phosphate + NADH + H+ (R10907, EC 1.1.1.363). Catalysed by glucose-6-phosphate 1-dehydrogenase: zwf.
* alpha-D-Glucose 6-phosphate <=> beta-D-Fructose 6-phosphate (R02740, EC 5.3.1.9). Catalysed by glucose-6-phosphate isomerase: pgi.
* alpha-D-Glucose 6-phosphate <=> D-Fructose 6-phosphate (R13199, EC 5.3.1.9). Catalysed by glucose-6-phosphate isomerase: pgi.
* D-Glucose 1-phosphate <=> D-Glucose 6-phosphate (R08639, EC 5.4.2.2). Catalysed by phosphoglucomutase: H7F35_30455.
* D-Glucose 6-phosphate <=> D-Glucose. ATP + D-Glucose <=> ADP + D-Glucose 6-phosphate (R00299, EC 2.7.1.2). Catalysed by glucokinase: H7F35_17205.
* D-Glucono-1,5-lactone <=> D-Gluconic acid. D-Glucono-1,5-lactone + H2O <=> D-Gluconic acid (R01519, EC 3.1.1.17). Catalysed by gluconolactonase: H7F35_02190, H7F35_03775, H7F35_16060.
* D-Gluconic acid <=> 6-Phospho-D-gluconate. ATP + D-Gluconic acid <=> ADP + 6-Phospho-D-gluconate (R01737, EC 2.7.1.12). Catalysed by gluconokinase: H7F35_03805, H7F35_22465.
* D-Glucose 6-phosphate <=> D-Fructose 6-phosphate (R00771, EC 5.3.1.9). Catalysed by glucose-6-phosphate isomerase: pgi.
* Starch <=> D-Glucose 1-phosphate. Starch + Orthophosphate <=> Amylose + D-Glucose 1-phosphate (R02111, EC 2.4.1.1). Catalysed by glycogen phosphorylase: H7F35_14655.
* L-Homoserine <=> O-Succinyl-L-homoserine. Succinyl-CoA + L-Homoserine <=> CoA + O-Succinyl-L-homoserine (R01777, EC 2.3.1.46). Catalysed by homoserine O-acetyltransferase/O-succinyltransferase: H7F35_11720, H7F35_12675.
* Succinate <=> Succinyl-CoA. ATP + Succinate + CoA <=> ADP + Orthophosphate + Succinyl-CoA (R00405, EC 6.2.1.5). Catalysed by succinyl-CoA synthetase alpha subunit: sucD (H7F35_11000); succinyl-CoA synthetase beta subunit: sucC (H7F35_11005).
* Succinate <=> Fumarate. Quinone + Succinate <=> Hydroquinone + Fumarate (R02164, EC 1.3.5.1). Catalysed by succinate dehydrogenase flavoprotein subunit: H7F35_20170; succinate dehydrogenase iron-sulfur subunit: H7F35_20165; succinate dehydrogenase cytochrome b subunit: sdhC (H7F35_20180); succinate dehydrogenase membrane anchor subunit: sdhD (H7F35_20175).
* L-Threonine <=> Glycine. L-Threonine <=> Glycine + Acetaldehyde (R00751, EC 4.1.2.48). Catalysed by threonine aldolase: ltaE (H7F35_15385).
* L-Threonine <=> 2-Oxobutanoate. L-Threonine <=> 2-Oxobutanoate + Ammonia (R00996, EC 4.3.1.19). Catalysed by threonine dehydratase: H7F35_04315, H7F35_12890, H7F35_15755, ilvA.
* Penicillin <=> Penicilloic acid. Penicillin + H2O <=> Penicilloic acid (R06363, EC 3.5.2.6). Catalysed by beta-lactamase class A: bla (H7F35_25205).
* Aminofructose 6-phosphate <=> Iminoerythrose 4-phosphate. Aminofructose 6-phosphate + D-Ribose 5-phosphate <=> Iminoerythrose 4-phosphate + Sedoheptulose 7-phosphate (R06590, EC 2.2.1.1). Catalysed by transketolase: H7F35_11395.
* AMP <=> ADP. ATP + AMP <=> 2 ADP (R00127, EC 2.7.4.3). Catalysed by adenylate kinase: adk (H7F35_32390).
* IMP <=> 1-(5'-Phosphoribosyl)-5-formamido-4-imidazolecarboxamide. IMP + H2O <=> 1-(5'-Phosphoribosyl)-5-formamido-4-imidazolecarboxamide (R01127, EC 3.5.4.10). Catalysed by phosphoribosylaminoimidazolecarboxamide formyltransferase / IMP cyclohydrolase: purH (H7F35_07375).
* IMP <=> Xanthosine 5'-phosphate. IMP + NAD+ + H2O <=> Xanthosine 5'-phosphate + NADH + H+ (R01130, EC 1.1.1.205). Catalysed by IMP dehydrogenase: guaB (H7F35_31320).
* Xanthosine 5'-phosphate <=> Xanthosine. Xanthosine 5'-phosphate + H2O <=> Xanthosine + Orthophosphate (R02719, EC 3.1.3.5). Catalysed by 5'/3'-nucleotidase: surE (H7F35_23290).
* L-Asparagine <=> L-Aspartate. L-Asparagine + H2O <=> L-Aspartate + Ammonia (R00485, EC 3.5.1.1, 3.5.1.38). Catalysed by L-asparaginase: H7F35_32395; glutamin-(asparagin-)ase: H7F35_08245; L-asparaginase / beta-aspartyl-peptidase: H7F35_27930.
* Sulfate <=> Adenylyl sulfate. ATP + Sulfate <=> Diphosphate + Adenylyl sulfate (R00529, EC 2.7.7.4). Catalysed by sulfate adenylyltransferase subunit 1: H7F35_27870; sulfate adenylyltransferase subunit 2: cysD (H7F35_27875).
* N-Acetylornithine <=> L-Ornithine. N-Acetylornithine + H2O <=> Acetate + L-Ornithine (R00669, EC 3.5.1.16). Catalysed by acetylornithine deacetylase: argE (H7F35_26140).
* Ethanol <=> Acetaldehyde. Ethanol + NAD+ <=> Acetaldehyde + NADH + H+ (R00754, EC 1.1.1.1). Catalysed by S-(hydroxymethyl)glutathione dehydrogenase / alcohol dehydrogenase: H7F35_22540.
* 5-Phosphoribosylamine <=> 5-Phospho-alpha-D-ribose 1-diphosphate. 5-Phosphoribosylamine + Diphosphate + L-Glutamate <=> L-Glutamine + 5-Phospho-alpha-D-ribose 1-diphosphate + H2O (R01072, EC 2.4.2.14). Catalysed by amidophosphoribosyltransferase: purF (H7F35_01885).
* L-Leucine <=> 4-Methyl-2-oxopentanoate. L-Leucine + 2-Oxoglutarate <=> 4-Methyl-2-oxopentanoate + L-Glutamate (R01090, EC 2.6.1.42). Catalysed by branched-chain amino acid aminotransferase: H7F35_13375.
* Butanoyl-CoA <=> Crotonoyl-CoA. Butanoyl-CoA + NAD+ <=> Crotonoyl-CoA + NADH + H+ (R01171, EC 1.3.1.44). Catalysed by enoyl-[acyl-carrier protein] reductase / trans-2-enoyl-CoA reductase (NAD+): H7F35_04355.
* Butanoyl-CoA <=> Crotonoyl-CoA. Butanoyl-CoA + FAD <=> FADH2 + Crotonoyl-CoA (R01175, EC 1.3.8.1, 1.3.8.7). Catalysed by butyryl-CoA dehydrogenase: H7F35_08160; acyl-CoA dehydrogenase: H7F35_08015, H7F35_13785, H7F35_28745.
* Phenyllactate <=> Phenylpyruvate. Phenyllactate + NAD+ <=> Phenylpyruvate + NADH + H+ (R01370, EC 1.1.1.237). Catalysed by hydroxycarboxylate dehydrogenase B: H7F35_16055.
* Phenyllactate <=> Phenylpyruvate. Phenyllactate + NADP+ <=> Phenylpyruvate + NADPH + H+ (R01371, EC 1.1.1.237). Catalysed by hydroxycarboxylate dehydrogenase B: H7F35_16055.
* alpha-D-Glucose <=> beta-D-Glucose (R01602, EC 5.1.3.3). Catalysed by aldose 1-epimerase: H7F35_17540.
* beta-D-Glucose <=> beta-D-Glucose 6-phosphate. ATP + beta-D-Glucose <=> ADP + beta-D-Glucose 6-phosphate (R01600, EC 2.7.1.2). Catalysed by glucokinase: H7F35_17205.
* alpha-D-Glucose <=> alpha-D-Glucose 6-phosphate. ATP + alpha-D-Glucose <=> ADP + alpha-D-Glucose 6-phosphate (R01786, EC 2.7.1.2). Catalysed by glucokinase: H7F35_17205.
* N-Acetylornithine <=> N-Acetyl-L-glutamate 5-semialdehyde. N-Acetylornithine + 2-Oxoglutarate <=> N-Acetyl-L-glutamate 5-semialdehyde + L-Glutamate (R02283, EC 2.6.1.11). Catalysed by acetylornithine/N-succinyldiaminopimelate aminotransferase: H7F35_20355.
* Prunasin <=> Mandelonitrile. Prunasin + H2O <=> Mandelonitrile + D-Glucose (R02558, EC 3.2.1.21). Catalysed by beta-glucosidase: H7F35_33750.
* Prunasin <=> Amygdalin. Prunasin + D-Glucose <=> Amygdalin + H2O (R02985, EC 3.2.1.21). Catalysed by beta-glucosidase: H7F35_33750.
* (S)-3-Hydroxybutanoyl-CoA <=> Crotonoyl-CoA. (S)-3-Hydroxybutanoyl-CoA <=> Crotonoyl-CoA + H2O (R03026, EC 4.2.1.17). Catalysed by enoyl-CoA hydratase: H7F35_07475.
* (S)-2-Methylbutanoyl-CoA <=> 2-Methylbut-2-enoyl-CoA. (S)-2-Methylbutanoyl-CoA + Acceptor <=> 2-Methylbut-2-enoyl-CoA + Reduced acceptor (R03172, EC 1.3.8.1, 1.3.8.7). Catalysed by butyryl-CoA dehydrogenase: H7F35_08160; acyl-CoA dehydrogenase: H7F35_08015, H7F35_13785, H7F35_28745.
* (R)-3-(4-Hydroxyphenyl)lactate <=> 3-(4-Hydroxyphenyl)pyruvate. (R)-3-(4-Hydroxyphenyl)lactate + NAD+ <=> 3-(4-Hydroxyphenyl)pyruvate + NADH + H+ (R03337, EC 1.1.1.237). Catalysed by hydroxycarboxylate dehydrogenase B: H7F35_16055.
* (R)-3-(4-Hydroxyphenyl)lactate <=> 3-(4-Hydroxyphenyl)pyruvate. (R)-3-(4-Hydroxyphenyl)lactate + NADP+ <=> 3-(4-Hydroxyphenyl)pyruvate + NADPH + H+ (R03339, EC 1.1.1.237). Catalysed by hydroxycarboxylate dehydrogenase B: H7F35_16055.
* 5-Phosphoribosylamine <=> 5'-Phosphoribosylglycinamide. ATP + 5-Phosphoribosylamine + Glycine <=> ADP + Orthophosphate + 5'-Phosphoribosylglycinamide (R04144, EC 6.3.4.13). Catalysed by phosphoribosylamine---glycine ligase: purD (H7F35_32030).
* 5'-Phosphoribosylglycinamide <=> 5'-Phosphoribosyl-N-formylglycinamide. 10-Formyltetrahydrofolate + 5'-Phosphoribosylglycinamide <=> Tetrahydrofolate + 5'-Phosphoribosyl-N-formylglycinamide (R04325, EC 2.1.2.2). Catalysed by phosphoribosylglycinamide formyltransferase 1: H7F35_19120.
* 5'-Phosphoribosyl-N-formylglycinamide <=> 2-(Formamido)-N1-(5'-phosphoribosyl)acetamidine. ATP + 5'-Phosphoribosyl-N-formylglycinamide + L-Glutamine + H2O <=> ADP + Orthophosphate + 2-(Formamido)-N1-(5'-phosphoribosyl)acetamidine + L-Glutamate (R04463, EC 6.3.5.3). Catalysed by phosphoribosylformylglycinamidine synthase: purL (H7F35_30410).
* 2-(Formamido)-N1-(5'-phosphoribosyl)acetamidine <=> Aminoimidazole ribotide. ATP + 2-(Formamido)-N1-(5'-phosphoribosyl)acetamidine <=> ADP + Orthophosphate + Aminoimidazole ribotide (R04208, EC 6.3.3.1). Catalysed by phosphoribosylformylglycinamidine cyclo-ligase: purM (H7F35_20425).
* 5-Carboxyamino-1-(5-phospho-D-ribosyl)imidazole <=> 1-(5-Phospho-D-ribosyl)-5-amino-4-imidazolecarboxylate (R07405, EC 5.4.99.18). Catalysed by 5-(carboxyamino)imidazole ribonucleotide mutase: purE (H7F35_10500).
* 1-(5'-Phosphoribosyl)-5-amino-4-(N-succinocarboxamide)-imidazole <=> 1-(5'-Phosphoribosyl)-5-amino-4-imidazolecarboxamide. 1-(5'-Phosphoribosyl)-5-amino-4-(N-succinocarboxamide)-imidazole <=> Fumarate + 1-(5'-Phosphoribosyl)-5-amino-4-imidazolecarboxamide (R04559, EC 4.3.2.2). Catalysed by adenylosuccinate lyase: purB (H7F35_10885).
* 1-(5'-Phosphoribosyl)-5-amino-4-imidazolecarboxamide <=> 1-(5'-Phosphoribosyl)-5-formamido-4-imidazolecarboxamide. 10-Formyltetrahydrofolate + 1-(5'-Phosphoribosyl)-5-amino-4-imidazolecarboxamide <=> Tetrahydrofolate + 1-(5'-Phosphoribosyl)-5-formamido-4-imidazolecarboxamide (R04560, EC 2.1.2.3). Catalysed by phosphoribosylaminoimidazolecarboxamide formyltransferase / IMP cyclohydrolase: purH.
* 5'-Phosphoribosylglycinamide <=> 5'-Phosphoribosyl-N-formylglycinamide. Formate + ATP + 5'-Phosphoribosylglycinamide <=> ADP + Orthophosphate + 5'-Phosphoribosyl-N-formylglycinamide (R06974, EC 6.3.1.21). Catalysed by phosphoribosylglycinamide formyltransferase 2: purT (H7F35_09430).
* (2S,3S)-3-Hydroxy-2-methylbutanoyl-CoA <=> 2-Methylbut-2-enoyl-CoA. (2S,3S)-3-Hydroxy-2-methylbutanoyl-CoA <=> 2-Methylbut-2-enoyl-CoA + H2O (R04204, EC 4.2.1.17). Catalysed by enoyl-CoA hydratase: H7F35_07475.
* 2-Octaprenyl-6-methoxy-1,4-benzoquinone <=> 2-Octaprenyl-3-methyl-6-methoxy-1,4-benzoquinone. 2-Octaprenyl-6-methoxy-1,4-benzoquinone + S-Adenosyl-L-methionine <=> 2-Octaprenyl-3-methyl-6-methoxy-1,4-benzoquinone + S-Adenosyl-L-homocysteine (R04990). Catalysed by demethylmenaquinone methyltransferase / 2-methoxy-6-polyprenyl-1,4-benzoquinol methylase: ubiE, H7F35_32040.
* 2-Octaprenyl-3-methyl-5-hydroxy-6-methoxy-1,4-benzoquinone <=> Ubiquinone-8. 2-Octaprenyl-3-methyl-5-hydroxy-6-methoxy-1,4-benzoquinone + S-Adenosyl-L-methionine <=> Ubiquinone-8 + S-Adenosyl-L-homocysteine (R05614, EC 2.1.1.64). Catalysed by 2-polyprenyl-6-hydroxyphenyl methylase / 3-demethylubiquinone-9 3-methyltransferase: ubiG.
* Very-long-chain acyl-CoA <=> Very-long-chain alpha-carboxyacyl-CoA. ATP + Very-long-chain acyl-CoA + HCO3- <=> ADP + Orthophosphate + Very-long-chain alpha-carboxyacyl-CoA (R13256, EC 6.4.1.-). Catalysed by acetyl-CoA/propionyl-CoA/long-chain acyl-CoA carboxylase, biotin carboxylase, biotin carboxyl carrier protein: H7F35_10305.
* UDP-glucose <=> D-Glucose 1-phosphate. UTP + D-Glucose 1-phosphate <=> Diphosphate + UDP-glucose (R00289, EC 2.7.7.9). Catalysed by UTP--glucose-1-phosphate uridylyltransferase: galU (H7F35_19245).
* D-Fructose <=> D-Fructose 6-phosphate. ATP + D-Fructose <=> ADP + D-Fructose 6-phosphate (R00760, EC 2.7.1.4). Catalysed by fructokinase: H7F35_18065.
* Sucrose <=> D-Fructose. Sucrose + H2O <=> D-Fructose + D-Glucose (R00801, EC 3.2.1.20). Catalysed by alpha-glucosidase: H7F35_14680.
* UDP-glucose <=> alpha,alpha'-Trehalose 6-phosphate. UDP-glucose + alpha-D-Glucose 6-phosphate <=> UDP + alpha,alpha'-Trehalose 6-phosphate (R02737, EC 2.4.1.15). Catalysed by trehalose 6-phosphate synthase: otsA (H7F35_17230).
* alpha,alpha'-Trehalose 6-phosphate <=> alpha,alpha-Trehalose. alpha,alpha'-Trehalose 6-phosphate + H2O <=> alpha,alpha-Trehalose + Orthophosphate (R02778, EC 3.1.3.12). Catalysed by trehalose 6-phosphate phosphatase: otsB (H7F35_17240).
* Prephytoene diphosphate <=> all-trans-Phytoene + Diphosphate (R07270, EC 2.5.1.32). Catalysed by 15-cis-phytoene synthase: hpnD.
* Enzyme N6-(dihydrolipoyl)lysine + NAD+ <=> Enzyme N6-(lipoyl)lysine + NADH + H+ (R07618, EC 1.8.1.4). Catalysed by dihydrolipoyl dehydrogenase: lpdA.

## Other genes on the map
* plsX (H7F35_19960): phosphate acyltransferase [K03621; EC 2.3.1.274]
* H7F35_18055: D-sorbitol/glycerol dehydrogenase (acceptor) large subunit [K08261; EC 1.1.99.21, 1.1.99.22]

## Modules complete in this genome
* Valine/isoleucine biosynthesis, pyruvate => valine / 2-oxobutanoate => isoleucine (M00019)
* Cysteine biosynthesis, serine => cysteine (M00021)
* Shikimate pathway, phosphoenolpyruvate + erythrose-4P => chorismate (M00022)
* Tryptophan biosynthesis, chorismate => tryptophan (M00023)
* Phenylalanine biosynthesis, chorismate => phenylpyruvate => phenylalanine (M00024)
* Riboflavin biosynthesis, plants and bacteria, GTP => riboflavin/FMN/FAD (M00125)
* Histidine biosynthesis, PRPP => histidine (M00026)
* Glyoxylate cycle (M00012)
* Threonine biosynthesis, aspartate => homoserine => threonine (M00018)
* Heme biosynthesis, plants and bacteria, glutamate => heme (M00121)
* Leucine biosynthesis, 2-oxoisovalerate => 2-oxoisocaproate (M00432)
* dTDP-L-Rha biosynthesis, Glc-1P => dTDP-L-Rha (M00793)
